One subsystem of Model Exported from COBRA Toolbox (CarolinSchulte/bacteroid-metabolism), a genome-scale metabolic model of an organism or community that the file does not name: 6 reactions and 11 genes.

1. acetyl-CoA acetyltransferase, EC 2.3.1.9
   2 Acetyl-CoA <=> CoA + Acetoacetyl-CoA  (cytosol_0)
   Genes: RL_RS23800
   Note: PhaA detected in bacteroid proteome

2. acetoacetyl-CoA reductase, EC 1.1.1.36
   NADP + (R)-3-Hydroxybutanoyl-CoA <=> NADPH + H+ + Acetoacetyl-CoA  (cytosol_0)
   Genes: RL_RS23795
   Note: PhaB detected in bacteroid proteome

3. poly-beta-hydroxybutyrate (PHB) synthesis, EC 2.3.1.-
   100 (R)-3-Hydroxybutanoyl-CoA => 100 CoA + Poly-beta-hydroxybutyrate  (cytosol_0)
   Genes: pRL100104 and RL_RS27925
   Note: Both proteins detected in bacteroid proteome; genes up-regulated 7-fold (phaC2) and 37-fold (phaE)

4. poly-beta-hydroxybutyrate (PHB) depolymerase
   100 H2O + Poly-beta-hydroxybutyrate => 100 H+ + 100 (R)-3-Hydroxybutanoate  (cytosol_0)
   Genes: RL_RS00085 and RL_RS07795

5. (R)-3-hydroxybutanoate dehydrogenase, EC 1.1.1.30
   NAD + (R)-3-Hydroxybutanoate <=> NADH + H+ + Acetoacetate  (cytosol_0)
   Genes: RL_RS18380 or RL_RS26715
   Note: Both proteins detected in bacteroid proteome

6. Acetoacetate:CoA ligase (AMP-forming), EC 6.2.1.16
   ATP + CoA + Acetoacetate => PPi + AMP + Acetoacetyl-CoA  (cytosol_0)
   Genes: RL_RS27985 or RL_RS25385 or RL_RS04025
   Note: acsA3 4-fold up-regulated in bacteroids

Subsystem: PHB metabolism